Microbial metabolism in diverse environments - Niallia sp. Man26
KEGG pathway nil01120
Organism: Niallia sp. Man26 (Prokaryotes > Bacteria > Bacilli > Niallia)
Projected from a reference pathway through KEGG orthologs, so not all of it need apply to this organism.
Only part of this genome's gene assignments is listed here.
Class: Pathway map

[Pentose phosphate pathway, oxidative phase, glucose-6P => ribulose-5P (module M00006, complete in this genome)]
1) beta-D-Glucose 6-phosphate <=> D-Glucono-1,5-lactone 6-phosphate. beta-D-Glucose 6-phosphate + NADP+ <=> D-Glucono-1,5-lactone 6-phosphate + NADPH + H+ (R02736, EC 1.1.1.363, 1.1.1.49). Catalysed by glucose-6-phosphate 1-dehydrogenase: zwf (L8T27_012900), zwf (L8T27_016260). Alternatively: beta-D-Glucose 6-phosphate + NAD+ <=> D-Glucono-1,5-lactone 6-phosphate + NADH + H+ (R10907, EC 1.1.1.363). Catalysed by glucose-6-phosphate 1-dehydrogenase: zwf.
2) D-Glucono-1,5-lactone 6-phosphate <=> 6-Phospho-D-gluconate. D-Glucono-1,5-lactone 6-phosphate + H2O <=> 6-Phospho-D-gluconate (R02035, EC 3.1.1.31). Catalysed by 6-phosphogluconolactonase: L8T27_003045.
3) 6-Phospho-D-gluconate <=> D-Ribulose 5-phosphate. 6-Phospho-D-gluconate + NADP+ <=> D-Ribulose 5-phosphate + CO2 + NADPH + H+ (R01528, EC 1.1.1.44). Catalysed by 6-phosphogluconate dehydrogenase: gnd (L8T27_004865), gndA (L8T27_012910), gnd (L8T27_016255). Alternatively: 6-Phospho-D-gluconate + NAD+ <=> D-Ribulose 5-phosphate + CO2 + NADH + H+ (R10221, EC 1.1.1.343). Catalysed by 6-phosphogluconate dehydrogenase: gnd, gndA.

[Formaldehyde assimilation, ribulose monophosphate pathway (module M00345, complete in this genome)]
1) D-Ribulose 5-phosphate + Formaldehyde <=> D-arabino-Hex-3-ulose 6-phosphate (R05338, EC 4.1.2.43). Catalysed by 3-hexulose-6-phosphate synthase: hxlA (L8T27_016035).
2) D-arabino-Hex-3-ulose 6-phosphate <=> D-Fructose 6-phosphate (R05339, EC 5.3.1.27). Catalysed by 6-phospho-3-hexuloisomerase: hxlB (L8T27_016040).
3) D-Fructose 6-phosphate <=> D-Fructose 1,6-bisphosphate. Reaction R00756.
4) D-Fructose 1,6-bisphosphate <=> D-Glyceraldehyde 3-phosphate. D-Fructose 1,6-bisphosphate <=> Glycerone phosphate + D-Glyceraldehyde 3-phosphate (R01068, EC 4.1.2.13). Catalysed by fructose-bisphosphate aldolase, class II: L8T27_017485.

[Assimilatory sulfate reduction, sulfate => H2S (module M00176, complete in this genome)]
1) Sulfate <=> Adenylyl sulfate. ATP + Sulfate <=> Diphosphate + Adenylyl sulfate (R00529, EC 2.7.7.4). Catalysed by sulfate adenylyltransferase: sat (L8T27_001100).
2) Adenylyl sulfate <=> 3'-Phosphoadenylyl sulfate. ATP + Adenylyl sulfate <=> ADP + 3'-Phosphoadenylyl sulfate (R00509, EC 2.7.1.25). Catalysed by adenylylsulfate kinase: cysC (L8T27_001105).
3) 3'-Phosphoadenylyl sulfate <=> Sulfite. Reaction R02021.
4) Sulfite <=> Hydrogen sulfide. Hydrogen sulfide + 3 NADP+ + 3 H2O <=> Sulfite + 3 NADPH + 3 H+ (R00858, EC 1.8.1.2). Catalysed by sulfite reductase (NADPH) hemoprotein beta-component: cysI (L8T27_001060).

[CAM (Crassulacean acid metabolism), dark (module M00168, complete in this genome)]
1) Phosphoenolpyruvate + CO2 <=> Oxaloacetate. Orthophosphate + Oxaloacetate <=> H2O + Phosphoenolpyruvate + CO2 (R00345, EC 4.1.1.31). Catalysed by phosphoenolpyruvate carboxylase: ppc (L8T27_010645).
2) Oxaloacetate <=> (S)-Malate. (S)-Malate + NAD+ <=> Oxaloacetate + NADH + H+ (R00342, EC 1.1.1.37). Catalysed by malate dehydrogenase: mdh (L8T27_014710).

[Reductive citrate cycle (Arnon-Buchanan cycle) (module M00173, partly present)]
1) Acetyl-CoA <=> Pyruvate. Reaction R01196 or R10866.
2) Pyruvate <=> Phosphoenolpyruvate. Reaction R00199 or R00206.
3) Phosphoenolpyruvate <=> Oxaloacetate. Reaction R00345 (ppc), as in step 1 of module M00168.
4) Oxaloacetate <=> (S)-Malate. Reaction R00342 (mdh), as in step 2 of module M00168.
5) (S)-Malate <=> Fumarate. (S)-Malate <=> Fumarate + H2O (R01082, EC 4.2.1.2). Catalysed by fumarate hydratase, class II: fumC (L8T27_011255).
6) Fumarate <=> Succinate. Quinone + Succinate <=> Hydroquinone + Fumarate (R02164, EC 1.3.5.1). Catalysed by succinate dehydrogenase flavoprotein subunit: sdhA (L8T27_014515); succinate dehydrogenase iron-sulfur subunit: sdhB (L8T27_014510).
7) Succinate <=> Succinyl-CoA. ATP + Succinate + CoA <=> ADP + Orthophosphate + Succinyl-CoA (R00405, EC 6.2.1.5). Catalysed by succinyl-CoA synthetase alpha subunit: sucD (L8T27_007045); succinyl-CoA synthetase beta subunit: sucC (L8T27_007040).
8) Succinyl-CoA <=> 2-Oxoglutarate. Reaction R01197.
9) 2-Oxoglutarate <=> Isocitrate. Isocitrate + NADP+ <=> 2-Oxoglutarate + CO2 + NADPH + H+ (R00267, EC 1.1.1.42). Catalysed by isocitrate dehydrogenase: icd (L8T27_014715).
10) Isocitrate <=> cis-Aconitate. Isocitrate <=> cis-Aconitate + H2O (R01900, EC 4.2.1.3). Catalysed by aconitate hydratase A / 2-methylisocitrate dehydratase: acnA (L8T27_009000).
11) cis-Aconitate <=> Citrate. Citrate <=> cis-Aconitate + H2O (R01325, EC 4.2.1.3). Catalysed by aconitate hydratase A / 2-methylisocitrate dehydratase: acnA.
12) Citrate <=> (3S)-Citryl-CoA. Reaction R01322.
13) (3S)-Citryl-CoA <=> Oxaloacetate + Acetyl-CoA. Reaction R00354.

[Reductive pentose phosphate cycle (Calvin cycle) (module M00165, partly present)]
1) CO2 + D-Ribulose 1,5-bisphosphate <=> 3-Phospho-D-glycerate. Reaction R00024.
2) 3-Phospho-D-glycerate <=> 3-Phospho-D-glyceroyl phosphate. ATP + 3-Phospho-D-glycerate <=> ADP + 3-Phospho-D-glyceroyl phosphate (R01512, EC 2.7.2.3). Catalysed by phosphoglycerate kinase: L8T27_016415.
3) 3-Phospho-D-glyceroyl phosphate <=> D-Glyceraldehyde 3-phosphate. D-Glyceraldehyde 3-phosphate + Orthophosphate + NAD+ <=> 3-Phospho-D-glyceroyl phosphate + NADH + H+ (R01061, EC 1.2.1.12). Catalysed by glyceraldehyde 3-phosphate dehydrogenase (phosphorylating): gap (L8T27_016420).
4) D-Glyceraldehyde 3-phosphate <=> Glycerone phosphate (R01015, EC 5.3.1.1). Catalysed by triosephosphate isomerase (TIM): tpiA (L8T27_016410).
5) D-Glyceraldehyde 3-phosphate + Glycerone phosphate <=> D-Fructose 1,6-bisphosphate. Reaction R01068 (L8T27_017485), as in step 4 of module M00345.
6) D-Fructose 1,6-bisphosphate <=> D-Fructose 6-phosphate. D-Fructose 1,6-bisphosphate + H2O <=> D-Fructose 6-phosphate + Orthophosphate (R00762, EC 3.1.3.11). Catalysed by fructose-1,6-bisphosphatase III: L8T27_013775.
7) D-Fructose 6-phosphate + D-Glyceraldehyde 3-phosphate <=> D-Erythrose 4-phosphate + D-Xylulose 5-phosphate. Reaction R01067.
8) D-Erythrose 4-phosphate + Glycerone phosphate <=> Sedoheptulose 1,7-bisphosphate. Sedoheptulose 1,7-bisphosphate <=> Glycerone phosphate + D-Erythrose 4-phosphate (R01829, EC 4.1.2.13). Catalysed by fructose-bisphosphate aldolase, class II: L8T27_017485.
9) From the product of step 7: D-Erythrose 4-phosphate + D-Fructose 6-phosphate <=> Sedoheptulose 7-phosphate + D-Glyceraldehyde 3-phosphate. Reaction R08575.
10) From the product of step 8: Sedoheptulose 1,7-bisphosphate <=> Sedoheptulose 7-phosphate. Reaction R01845.
11) Sedoheptulose 7-phosphate + D-Glyceraldehyde 3-phosphate <=> D-Ribose 5-phosphate + D-Xylulose 5-phosphate. Reaction R01641.
12) D-Ribose 5-phosphate <=> D-Ribulose 5-phosphate (R01056, EC 5.3.1.6). Catalysed by ribose 5-phosphate isomerase A: rpiA (L8T27_016640); ribose 5-phosphate isomerase B: rpiB (L8T27_016695), rpiB (L8T27_017865), rpiB (L8T27_018225).
13) From the product of step 11: D-Xylulose 5-phosphate <=> D-Ribulose 5-phosphate. D-Ribulose 5-phosphate <=> D-Xylulose 5-phosphate (R01529, EC 5.1.3.1). Catalysed by ribulose-phosphate 3-epimerase: rpe (L8T27_005015).
14) D-Ribulose 5-phosphate <=> D-Ribulose 1,5-bisphosphate. Reaction R01523.

[Assimilatory nitrate reduction, nitrate => ammonia (module M00531, partly present)]
1) Nitrate <=> Nitrite. Nitrite + Acceptor + H2O <=> Nitrate + Reduced acceptor (R00798, EC 1.7.99.-). Catalysed by nitrate reductase / nitrite oxidoreductase, beta subunit: narH (L8T27_020675); nitrate reductase gamma subunit: narI (L8T27_020685).
2) Nitrite <=> Ammonia. Ammonia + 3 NAD+ + 2 H2O <=> Nitrite + 3 NADH + 3 H+ (R00787, EC 1.7.1.4). Catalysed by nitrite reductase [NAD(P)H] small subunit: nirD (L8T27_002825), nirD (L8T27_022105); nitrite reductase [NAD(P)H] large subunit: nirB (L8T27_002820), nirB (L8T27_022110). Alternatively: Ammonia + 3 NADP+ + 2 H2O <=> Nitrite + 3 NADPH + 3 H+ (R00789, EC 1.7.1.4). Catalysed by nitrite reductase [NAD(P)H] small subunit: nirD; nitrite reductase [NAD(P)H] large subunit: nirB.

[Further reactions]
- Acetyl-CoA <=> Malonyl-CoA. ATP + Acetyl-CoA + HCO3- <=> ADP + Orthophosphate + Malonyl-CoA (R00742, EC 6.4.1.2). Catalysed by acetyl-CoA carboxylase, biotin carboxylase subunit: accC (L8T27_013080); acetyl-CoA carboxylase carboxyl transferase subunit alpha: accA (L8T27_014760); acetyl-CoA carboxylase carboxyl transferase subunit beta: accD (L8T27_014765); acetyl-CoA carboxylase biotin carboxyl carrier protein: accB (L8T27_013085).
- (S)-3-Hydroxybutanoyl-CoA <=> Acetoacetyl-CoA. (S)-3-Hydroxybutanoyl-CoA + NAD+ <=> Acetoacetyl-CoA + NADH + H+ (R01975, EC 1.1.1.35). Catalysed by 3-hydroxyacyl-CoA dehydrogenase: L8T27_015910.
- Acetaldehyde <=> Acetyl-CoA. Acetaldehyde + CoA + NAD+ <=> Acetyl-CoA + NADH + H+ (R00228, EC 1.2.1.10). Catalysed by acetaldehyde dehydrogenase / alcohol dehydrogenase: adhE (L8T27_016580).
- Oxaloacetate + Acetyl-CoA <=> Citrate. Citrate + CoA <=> Acetyl-CoA + H2O + Oxaloacetate (R00351, EC 2.3.3.5). Catalysed by 2-methylcitrate synthase: citZ (L8T27_014720).
- Isocitrate <=> Oxalosuccinate. Isocitrate + NADP+ <=> Oxalosuccinate + NADPH + H+ (R01899, EC 1.1.1.42). Catalysed by isocitrate dehydrogenase: icd.
- Oxalosuccinate <=> 2-Oxoglutarate. Oxalosuccinate <=> 2-Oxoglutarate + CO2 (R00268, EC 1.1.1.42). Catalysed by isocitrate dehydrogenase: icd.
- 2-Oxoglutarate <=> L-Glutamate. L-Glutamate + NADP+ + H2O <=> 2-Oxoglutarate + Ammonia + NADPH + H+ (R00248, EC 1.4.1.13, 1.4.1.4). Catalysed by glutamate dehydrogenase (NADP+): gdhA (L8T27_008595); glutamate synthase (NADPH) large chain: gltB (L8T27_009490).
- D-Glycerate <=> 2-Phospho-D-glycerate. D-Glycerate + ATP <=> 2-Phospho-D-glycerate + ADP (R08572, EC 2.7.1.165). Catalysed by glycerate 2-kinase: L8T27_022320.
- 2-Phospho-D-glycerate <=> Phosphoenolpyruvate. 2-Phospho-D-glycerate <=> Phosphoenolpyruvate + H2O (R00658, EC 4.2.1.11). Catalysed by enolase 1/2/3: eno (L8T27_016400).
- Acetyl phosphate <=> Acetyl-CoA. Acetyl-CoA + Orthophosphate <=> CoA + Acetyl phosphate (R00230, EC 2.3.1.8). Catalysed by phosphate acetyltransferase: pta (L8T27_018425).
- (2R)-3-Sulfolactate <=> 3-Sulfopyruvate. (2R)-3-Sulfolactate + NAD+ <=> 3-Sulfopyruvate + NADH + H+ (R07136, EC 1.1.1.37). Catalysed by malate dehydrogenase: mdh.
- 4-Phospho-L-aspartate <=> L-Aspartate 4-semialdehyde. L-Aspartate 4-semialdehyde + Orthophosphate + NADP+ <=> 4-Phospho-L-aspartate + NADPH + H+ (R02291, EC 1.2.1.11). Catalysed by aspartate-semialdehyde dehydrogenase: asd (L8T27_007385).
- L-Ribulose 5-phosphate <=> D-Xylulose 5-phosphate (R05850, EC 5.1.3.4). Catalysed by L-ribulose-5-phosphate 4-epimerase: araD (L8T27_005115).
- D-Galacturonate <=> D-Tagaturonate (R01983, EC 5.3.1.12). Catalysed by glucuronate isomerase: uxaC (L8T27_011140), uxaC (L8T27_023110).
- 2-Dehydro-3-deoxy-D-gluconate <=> 2-Dehydro-3-deoxy-6-phospho-D-gluconate. ATP + 2-Dehydro-3-deoxy-D-gluconate <=> ADP + 2-Dehydro-3-deoxy-6-phospho-D-gluconate (R01541, EC 2.7.1.45). Catalysed by 2-dehydro-3-deoxygluconokinase: L8T27_002220, L8T27_025520.
- 3-Oxopropanoate <=> Acetyl-CoA. 3-Oxopropanoate + CoA + NAD+ <=> Acetyl-CoA + CO2 + NADH + H+ (R00705, EC 1.2.1.18, 1.2.1.27). Catalysed by malonate-semialdehyde dehydrogenase (acetylating) / methylmalonate-semialdehyde dehydrogenase: iolA (L8T27_005150).
- 3-Oxopropanoate <=> Acetyl-CoA. 3-Oxopropanoate + CoA + NADP+ <=> Acetyl-CoA + CO2 + NADPH + H+ (R00706, EC 1.2.1.18). Catalysed by malonate-semialdehyde dehydrogenase (acetylating) / methylmalonate-semialdehyde dehydrogenase: iolA.
- Nitrate <=> Nitrite. Nitrate + Hydroquinone <=> Nitrite + Quinone + H2O (R09497, EC 1.7.5.1). Catalysed by nitrate reductase / nitrite oxidoreductase, beta subunit: narH; nitrate reductase gamma subunit: narI.
- (Z)-But-2-ene-1,2,3-tricarboxylate <=> (2S,3R)-3-Hydroxybutane-1,2,3-tricarboxylate. (2S,3R)-3-Hydroxybutane-1,2,3-tricarboxylate <=> (Z)-But-2-ene-1,2,3-tricarboxylate + H2O (R04425, EC 4.2.1.99). Catalysed by aconitate hydratase A / 2-methylisocitrate dehydratase: acnA.
- Pyruvate <=> Phosphoenolpyruvate. ATP + Pyruvate <=> ADP + Phosphoenolpyruvate (R00200, EC 2.7.1.40). Catalysed by pyruvate kinase: pyk (L8T27_014750), pyk (L8T27_016070).
- Pyruvate <=> Acetyl-CoA. Pyruvate + CoA + NAD+ <=> Acetyl-CoA + CO2 + NADH + H+ (R00209, EC 1.2.1.104). Catalysed by pyruvate dehydrogenase E1 component subunit alpha: pdhA (L8T27_006415); pyruvate dehydrogenase E1 component subunit beta: L8T27_006420; dihydrolipoyl dehydrogenase: lpdA (L8T27_006430), lpdA (L8T27_010395), lpdA (L8T27_012975).
- Pyruvate <=> Acetyl-CoA. Acetyl-CoA + Formate <=> CoA + Pyruvate (R00212, EC 2.3.1.54). Catalysed by formate C-acetyltransferase: pflB (L8T27_009255).
- L-Glutamate <=> L-Glutamine. 2 L-Glutamate + NADP+ <=> L-Glutamine + 2-Oxoglutarate + NADPH + H+ (R00114, EC 1.4.1.13). Catalysed by glutamate synthase (NADPH) large chain: gltB.
- 2-Oxoglutarate <=> Succinyl-CoA. 2-Oxoglutarate + CoA + NAD+ <=> Succinyl-CoA + CO2 + NADH + H+ (R08549, EC 1.2.1.105). Catalysed by dihydrolipoyl dehydrogenase: lpdA; 2-oxoglutarate dehydrogenase E2 component (dihydrolipoamide succinyltransferase): odhB (L8T27_009185).
- L-Glutamyl-tRNA(Glu) <=> (S)-4-Amino-5-oxopentanoate. L-Glutamyl-tRNA(Glu) + NADPH + H+ <=> (S)-4-Amino-5-oxopentanoate + tRNA(Glu) + NADP+ (R04109, EC 1.2.1.70). Catalysed by glutamyl-tRNA reductase: hemA (L8T27_014330).
- 5-Aminolevulinate <=> Porphobilinogen. 2 5-Aminolevulinate <=> Porphobilinogen + 2 H2O (R00036, EC 4.2.1.24). Catalysed by porphobilinogen synthase: hemB (L8T27_014310).
- Porphobilinogen <=> Hydroxymethylbilane. 4 Porphobilinogen + H2O <=> Hydroxymethylbilane + 4 Ammonia (R00084, EC 2.5.1.61). Catalysed by hydroxymethylbilane synthase: hemC (L8T27_014320).
- Hydroxymethylbilane <=> Uroporphyrinogen III. Hydroxymethylbilane <=> Uroporphyrinogen III + H2O (R03165, EC 4.2.1.75). Catalysed by uroporphyrinogen III methyltransferase / synthase: cobA (L8T27_002830).
- Uroporphyrinogen III <=> Precorrin 2. 2 S-Adenosyl-L-methionine + Uroporphyrinogen III <=> 2 S-Adenosyl-L-homocysteine + Precorrin 2 (R03194, EC 2.1.1.107). Catalysed by uroporphyrin-III C-methyltransferase: cobA (L8T27_001110), cobA (L8T27_022095); uroporphyrinogen III methyltransferase / synthase: cobA.
- Glycerone phosphate <=> Methylglyoxal. Glycerone phosphate <=> Methylglyoxal + Orthophosphate (R01016, EC 4.2.3.3). Catalysed by methylglyoxal synthase: mgsA (L8T27_012395).
- D-Lysine <=> 6-Amino-2-oxohexanoate. D-Lysine + 2-Oxo acid <=> 6-Amino-2-oxohexanoate + D-Amino acid (R02851, EC 2.6.1.21). Catalysed by D-alanine transaminase: dat (L8T27_015080).
- L-Serine <=> O-Acetyl-L-serine. L-Serine + Acetyl-CoA <=> O-Acetyl-L-serine + CoA (R00586, EC 2.3.1.30). Catalysed by serine O-acetyltransferase: cysE (L8T27_000595).
- Hydrogen sulfide + O-Acetyl-L-serine <=> Acetate + L-Cysteine. O-Acetyl-L-serine + Hydrogen sulfide <=> L-Cysteine + Acetate (R00897, EC 2.5.1.47). Catalysed by cysteine synthase: cysK (L8T27_000425), cysK (L8T27_015075).
- 2-Phospho-D-glycerate <=> 3-Phospho-D-glycerate (R01518, EC 5.4.2.12). Catalysed by 2,3-bisphosphoglycerate-independent phosphoglycerate mutase: gpmI (L8T27_016405).
- D-Gluconic acid <=> 6-Phospho-D-gluconate. ATP + D-Gluconic acid <=> ADP + 6-Phospho-D-gluconate (R01737, EC 2.7.1.12). Catalysed by gluconokinase: gntK (L8T27_004870).
- 2-Dehydro-3-deoxy-D-gluconate <=> (4S)-4,6-Dihydroxy-2,5-dioxohexanoate. 2-Dehydro-3-deoxy-D-gluconate + NAD+ <=> (4S)-4,6-Dihydroxy-2,5-dioxohexanoate + NADH + H+ (R01542, EC 1.1.1.127). Catalysed by 2-dehydro-3-deoxy-D-gluconate 5-dehydrogenase: kduD (L8T27_011110), kduD (L8T27_025510).
- 3-Hydroxypimeloyl-CoA <=> 3-Oxopimeloyl-CoA. 3-Hydroxypimeloyl-CoA + NAD+ <=> 3-Oxopimeloyl-CoA + NADH + H+ (R05305, EC 1.1.1.35). Catalysed by 3-hydroxyacyl-CoA dehydrogenase: L8T27_015910.
- Xanthine <=> Urate. Xanthine + NAD+ + H2O <=> Urate + NADH + H+ (R02103, EC 1.17.1.4). Catalysed by xanthine dehydrogenase iron-sulfur-binding subunit: L8T27_009405.
- 5-Hydroxyisourate <=> 5-Hydroxy-2-oxo-4-ureido-2,5-dihydro-1H-imidazole-5-carboxylate. 5-Hydroxyisourate + H2O <=> 5-Hydroxy-2-oxo-4-ureido-2,5-dihydro-1H-imidazole-5-carboxylate (R06601, EC 3.5.2.17). Catalysed by 5-hydroxyisourate hydrolase: uraH (L8T27_009415).
- D-Glucose 1-phosphate <=> UDP-glucose. UTP + D-Glucose 1-phosphate <=> Diphosphate + UDP-glucose (R00289, EC 2.7.7.9). Catalysed by UTP--glucose-1-phosphate uridylyltransferase: galU (L8T27_016975), galU (L8T27_017015), galU (L8T27_017665).
- Ethanol <=> Acetaldehyde. Ethanol + NAD+ <=> Acetaldehyde + NADH + H+ (R00754, EC 1.1.1.1). Catalysed by acetaldehyde dehydrogenase / alcohol dehydrogenase: adhE; alcohol dehydrogenase, propanol-preferring: adhP (L8T27_019210).
- D-Fructose 1-phosphate <=> Glycerone phosphate. D-Fructose 1-phosphate <=> Glycerone phosphate + D-Glyceraldehyde (R02568, EC 4.1.2.13). Catalysed by fructose-bisphosphate aldolase, class II: L8T27_017485.
- alpha-D-Glucose <=> beta-D-Glucose (R01602, EC 5.1.3.3). Catalysed by aldose 1-epimerase: L8T27_005140.
- beta-D-Glucose <=> D-Glucono-1,5-lactone. beta-D-Glucose + NAD+ <=> D-Glucono-1,5-lactone + NADH + H+ (R01520, EC 1.1.1.47). Catalysed by glucose 1-dehydrogenase: gdh (L8T27_005860).
- beta-D-Glucose <=> D-Glucono-1,5-lactone. beta-D-Glucose + NADP+ <=> D-Glucono-1,5-lactone + NADPH + H+ (R01521, EC 1.1.1.47). Catalysed by glucose 1-dehydrogenase: gdh.
- Butanal <=> Butanoyl-CoA. Butanal + CoA + NAD+ <=> Butanoyl-CoA + NADH + H+ (R01172, EC 1.2.1.10). Catalysed by acetaldehyde dehydrogenase / alcohol dehydrogenase: adhE.
- 2,4,6/3,5-Pentahydroxycyclohexanone <=> 3D-3,5/4-Trihydroxycyclohexane-1,2-dione. 2,4,6/3,5-Pentahydroxycyclohexanone <=> 3D-3,5/4-Trihydroxycyclohexane-1,2-dione + H2O (R02782, EC 4.2.1.44). Catalysed by inosose dehydratase: L8T27_021305.
- 2-Deoxy-5-keto-D-gluconic acid <=> 2-Deoxy-5-keto-D-gluconic acid 6-phosphate. 2-Deoxy-5-keto-D-gluconic acid + ATP <=> 2-Deoxy-5-keto-D-gluconic acid 6-phosphate + ADP (R05661, EC 2.7.1.92). Catalysed by 5-dehydro-2-deoxygluconokinase: iolC (L8T27_005160).
- 2-Deoxy-5-keto-D-gluconic acid 6-phosphate <=> Glycerone phosphate. 2-Deoxy-5-keto-D-gluconic acid 6-phosphate <=> 3-Oxopropanoate + Glycerone phosphate (R05378, EC 4.1.2.29). Catalysed by 6-phospho-5-dehydro-2-deoxy-D-gluconate aldolase: fba (L8T27_005195).
- D-Glucuronate <=> D-Fructuronate (R01482, EC 5.3.1.12). Catalysed by glucuronate isomerase: uxaC.
- L-Homoserine <=> O-Phospho-L-homoserine. ATP + L-Homoserine <=> ADP + O-Phospho-L-homoserine (R01771, EC 2.7.1.39). Catalysed by homoserine kinase: thrB (L8T27_015755).
- L-Homoserine <=> O-Succinyl-L-homoserine. Succinyl-CoA + L-Homoserine <=> CoA + O-Succinyl-L-homoserine (R01777, EC 2.3.1.46). Catalysed by homoserine O-succinyltransferase/O-acetyltransferase: metA (L8T27_012130).
- L-Rhamnose <=> L-Rhamnulose (R02437, EC 5.3.1.14). Catalysed by L-rhamnose isomerase: rhaA (L8T27_010485).
- L-Rhamnulose <=> L-Rhamnulose 1-phosphate. ATP + L-Rhamnulose <=> ADP + L-Rhamnulose 1-phosphate (R03014, EC 2.7.1.5). Catalysed by rhamnulokinase: rhaB (L8T27_010490).
- L-Rhamnulose 1-phosphate <=> (S)-Lactaldehyde + Glycerone phosphate. L-Rhamnulose 1-phosphate <=> Glycerone phosphate + (S)-Lactaldehyde (R02263, EC 4.1.2.19). Catalysed by rhamnulose-1-phosphate aldolase: rhaD (L8T27_010465).
- 4-Hydroxyphenylacetate <=> 3,4-Dihydroxyphenylacetate. 4-Hydroxyphenylacetate + Oxygen + NADH + H+ <=> 3,4-Dihydroxyphenylacetate + NAD+ + H2O (R02698, EC 1.14.14.9). Catalysed by 4-hydroxyphenylacetate 3-monooxygenase: hpaB (L8T27_011560); FAD reductase [NAD(P)H]: L8T27_005470.
- N-Succinyl-LL-2,6-diaminoheptanedioate <=> LL-2,6-Diaminoheptanedioate. N-Succinyl-LL-2,6-diaminoheptanedioate + H2O <=> Succinate + LL-2,6-Diaminoheptanedioate (R02734, EC 3.5.1.18). Catalysed by succinyl-diaminopimelate desuccinylase: pepV (L8T27_015085).
- LL-2,6-Diaminoheptanedioate <=> meso-2,6-Diaminoheptanedioate (R02735, EC 5.1.1.7). Catalysed by diaminopimelate epimerase: dapF (L8T27_011720).
- meso-2,6-Diaminoheptanedioate <=> L-Lysine. meso-2,6-Diaminoheptanedioate <=> L-Lysine + CO2 (R00451, EC 4.1.1.20). Catalysed by diaminopimelate decarboxylase: lysA (L8T27_012745).
- D-Fructose <=> D-Fructose 1-phosphate. Protein N(pi)-phospho-L-histidine + D-Fructose <=> Protein histidine + D-Fructose 1-phosphate (R03232, EC 2.7.1.202). Catalysed by fructose PTS system EIIA component: L8T27_002205, L8T27_017505, L8T27_024310, L8T27_024320; fructose PTS system EIIB component: L8T27_024315; fructose PTS system EIIBC or EIIC component: L8T27_024325.
- D-Allose 6-phosphate <=> D-Allulose 6-phosphate (R09030, EC 5.3.1.6). Catalysed by ribose 5-phosphate isomerase B: rpiB.
- D-Allulose 6-phosphate <=> D-Fructose 6-phosphate (R09031, EC 5.1.3.-). Catalysed by D-allulose-6-phosphate 3-epimerase: alsE (L8T27_024330).
- 2-Aminoethylphosphonate <=> Phosphonoacetaldehyde. 2-Aminoethylphosphonate + Pyruvate <=> Phosphonoacetaldehyde + L-Alanine (R04152, EC 2.6.1.37). Catalysed by 2-aminoethylphosphonate-pyruvate transaminase: phnW (L8T27_022300).
- O-Phospho-L-serine <=> 3-Phosphonooxypyruvate. O-Phospho-L-serine + 2-Oxoglutarate <=> 3-Phosphonooxypyruvate + L-Glutamate (R04173, EC 2.6.1.52). Catalysed by phosphoserine aminotransferase: serC (L8T27_003790).
- 2,3,4,5-Tetrahydrodipicolinate <=> (2S,4S)-4-Hydroxy-2,3,4,5-tetrahydrodipicolinate. 2,3,4,5-Tetrahydrodipicolinate + NAD+ + H2O <=> (2S,4S)-4-Hydroxy-2,3,4,5-tetrahydrodipicolinate + NADH + H+ (R04198, EC 1.17.1.8). Catalysed by 4-hydroxy-tetrahydrodipicolinate reductase: dapB (L8T27_012400).
- 2,3,4,5-Tetrahydrodipicolinate <=> (2S,4S)-4-Hydroxy-2,3,4,5-tetrahydrodipicolinate. 2,3,4,5-Tetrahydrodipicolinate + NADP+ + H2O <=> (2S,4S)-4-Hydroxy-2,3,4,5-tetrahydrodipicolinate + NADPH + H+ (R04199, EC 1.17.1.8). Catalysed by 4-hydroxy-tetrahydrodipicolinate reductase: dapB.
- trans-3-Chloro-2-propene-1-ol <=> trans-3-Chloroallyl aldehyde. trans-3-Chloro-2-propene-1-ol + NAD+ <=> trans-3-Chloroallyl aldehyde + NADH + H+ (R05233, EC 1.1.1.1). Catalysed by acetaldehyde dehydrogenase / alcohol dehydrogenase: adhE; alcohol dehydrogenase, propanol-preferring: adhP.
- cis-3-Chloro-2-propene-1-ol <=> cis-3-Chloroallyl aldehyde. cis-3-Chloro-2-propene-1-ol + NAD+ <=> cis-3-Chloroallyl aldehyde + NADH + H+ (R05234, EC 1.1.1.1). Catalysed by acetaldehyde dehydrogenase / alcohol dehydrogenase: adhE; alcohol dehydrogenase, propanol-preferring: adhP.
- Urea-1-carboxylate <=> CO2. Urea-1-carboxylate + H2O <=> 2 CO2 + 2 Ammonia (R00005, EC 3.5.1.54). Catalysed by allophanate hydrolase: atzF (L8T27_020260).
- 1-Hydroxymethylnaphthalene <=> 1-Naphthaldehyde. 1-Hydroxymethylnaphthalene + NAD+ <=> 1-Naphthaldehyde + NADH + H+ (R06917, EC 1.1.1.1). Catalysed by acetaldehyde dehydrogenase / alcohol dehydrogenase: adhE; alcohol dehydrogenase, propanol-preferring: adhP.
- (2-Naphthyl)methanol <=> 2-Naphthaldehyde. (2-Naphthyl)methanol + NAD+ <=> 2-Naphthaldehyde + NADH + H+ (R06927, EC 1.1.1.1). Catalysed by acetaldehyde dehydrogenase / alcohol dehydrogenase: adhE; alcohol dehydrogenase, propanol-preferring: adhP.
- Methanesulfonic acid <=> Sulfite. Methanesulfonic acid + Reduced FMN + Oxygen <=> FMN + Sulfite + H2O + Formaldehyde (R10206, EC 1.14.14.34, 1.14.14.5). Catalysed by FMN reductase: ssuE (L8T27_023815).

[Modules complete in this genome]
- Formaldehyde assimilation, ribulose monophosphate pathway (M00345)
- Pentose phosphate pathway, oxidative phase, glucose-6P => ribulose-5P (M00006)
- Assimilatory sulfate reduction, sulfate => H2S (M00176)
- Phosphate acetyltransferase-acetate kinase pathway, acetyl-CoA => acetate (M00579)
- Pentose phosphate pathway, archaea, fructose-6P => ribose-5P (M00580)
- CAM (Crassulacean acid metabolism), dark (M00168)
